Pathway: Monobactam biosynthesis - Haemophilus influenzae R2846 (nontypeable)
KEGG pathway hie00261
Organism: Haemophilus influenzae R2846 (nontypeable) (Prokaryotes > Bacteria > other Gammaproteobacteria > Haemophilus)
Genes are placed on KEGG's reference pathway by orthology. The organism may not use every step.
Class: Metabolism > Biosynthesis of other secondary metabolites

[Reactions]
L-Aspartate => 4-Phospho-L-aspartate. ATP + L-Aspartate <=> ADP + 4-Phospho-L-aspartate (R00480, EC 2.7.2.4). Catalysed by bifunctional aspartokinase / homoserine dehydrogenase 1: thrA (R2846_0554).
Pyruvate + L-Aspartate 4-semialdehyde => (2S,4S)-4-Hydroxy-2,3,4,5-tetrahydrodipicolinate. L-Aspartate 4-semialdehyde + Pyruvate <=> (2S,4S)-4-Hydroxy-2,3,4,5-tetrahydrodipicolinate + H2O (R10147, EC 4.3.3.7). Catalysed by 4-hydroxy-tetrahydrodipicolinate synthase: dapA (R2846_0331).
(2S,4S)-4-Hydroxy-2,3,4,5-tetrahydrodipicolinate => 2,3,4,5-Tetrahydrodipicolinate. 2,3,4,5-Tetrahydrodipicolinate + NAD+ + H2O <=> (2S,4S)-4-Hydroxy-2,3,4,5-tetrahydrodipicolinate + NADH + H+ (R04198, EC 1.17.1.8). Catalysed by 4-hydroxy-tetrahydrodipicolinate reductase: dapB (R2846_0977).
(2S,4S)-4-Hydroxy-2,3,4,5-tetrahydrodipicolinate => 2,3,4,5-Tetrahydrodipicolinate. 2,3,4,5-Tetrahydrodipicolinate + NADP+ + H2O <=> (2S,4S)-4-Hydroxy-2,3,4,5-tetrahydrodipicolinate + NADPH + H+ (R04199, EC 1.17.1.8). Catalysed by 4-hydroxy-tetrahydrodipicolinate reductase: dapB.

[Other genes on the map]
asd (R2846_1690): Ribosomal protein S12 methylthiotransferase [K00133; EC 1.2.1.11]
